One subsystem of BiGGr 562_13772, a genome-scale metabolic model of Escherichia coli (genome 562.13772): 18 reactions and 20 genes.
The model file names no subsystems; reactions are grouped by the subsystem or pathway that their identifiers have in BiGG, VMH, KEGG or MetaCyc, so a group may be only a fragment of its pathway.

1. L-threonine dehydrogenase, EC 1.1.1.103
   NAD(1-) + L-threonine zwitterion → L-2-amino-3-oxobutanoic acid + hydron + NADH(2-)  (cytosol)
   Genes: CBFPGKDP_03758 or CBFPGKDP_03725

2. glycine C-acetyltransferase, EC 2.3.1.29, 2.3.1.37
   acetyl-CoA(4-) + glycine ⇌ L-2-amino-3-oxobutanoic acid + coenzyme A(4-)  (cytosol)
   Genes: CBFPGKDP_03122

3. (S)-alpha-hydroxyglutarate dehydrogenase, EC 1.1.1.272, 1.1.1.399, 1.1.1.
   (S)-2-hydroxyglutarate(2-) + NAD(1-) ⇌ 2-oxoglutarate(2-) + hydron + NADH(2-)  (cytosol)
   Genes: CBFPGKDP_02900

4. (R)-alpha-hydroxyglutarate dehydrogenase
   NAD(1-) + (R)-2-hydroxyglutarate(2-) ⇌ 2-oxoglutarate(2-) + hydron + NADH(2-)  (cytosol)
   Genes: CBFPGKDP_02900

5. L-serine dehydrogenase, EC 1.1.1.276
   NADP(3-) + L-serine ⇌ L-3-oxoalanine zwitterion + hydron + NADPH(4-)  (cytosol)
   Genes: CBFPGKDP_01445

6. D-serine dehydrogenase
   NADP(3-) + D-serine ⇌ L-3-oxoalanine zwitterion + hydron + NADPH(4-)  (cytosol)
   Genes: CBFPGKDP_01445

7. glycerate kinase, EC 2.7.1.165, 2.7.1.31
   ATP(4-) + D-glycerate → 2-phosphonato-D-glycerate(3-) + ADP(3-) + hydron  (cytosol)
   Genes: CBFPGKDP_03260

8. phospho-L-serine phosphatase (periplasmic), EC 3.1.3.3
   H2O + O-phosphonato-L-serine(2-) → phosphate + L-serine  (periplasm)
   Genes: CBFPGKDP_04283 or CBFPGKDP_00207

9. sarcosine oxidase, EC 1.5.3.1
   H2O + dioxygen + sarcosine → formaldehyde + glycine + hydrogen peroxide  (cytosol)
   Genes: CBFPGKDP_00993

10. glycine hydroxymethyltransferase, reversible, EC 2.1.2.1
   L-serine + (6S)-5,6,7,8-tetrahydrofolate(2-) ⇌ glycine + H2O + (6R)-5,10-methylenetetrahydrofolate(2-)  (cytosol)
   Genes: CBFPGKDP_02530

11. 4-hydroxy-L-threonine aldolase
   4-hydroxy-L-threonine ⇌ (Z)-1,2-ethenediol + glycine  (cytosol)
   Genes: CBFPGKDP_00672

12. N-methyltryptophan oxidase, EC 1.5.3.2
   3-(1H-indol-3-yl)-2-(methylamino)propanoic acid + H2O + dioxygen → formaldehyde + hydrogen peroxide + L-tryptophan zwitterion  (cytosol)
   Genes: CBFPGKDP_00993

13. phosphoglycerate dehydrogenase, EC 1.1.1.95
   3-phosphonato-D-glycerate(3-) + NAD(1-) → 3-phosphonatooxypyruvate(3-) + hydron + NADH(2-)  (cytosol)
   Genes: CBFPGKDP_02900

14. phosphoserine transaminase, EC 2.6.1.52
   3-phosphonatooxypyruvate(3-) + L-glutamate(1-) → 2-oxoglutarate(2-) + O-phosphonato-L-serine(2-)  (cytosol)
   Genes: CBFPGKDP_00709

15. phosphoserine phosphatase (L-serine), EC 3.1.3.3
   H2O + O-phosphonato-L-serine(2-) → phosphate + L-serine  (cytosol)
   Genes: CBFPGKDP_04615

16. L-serine deaminase, EC 4.3.1.15, 4.3.1.17, 4.3.1.19
   L-serine → ammonium + pyruvate  (cytosol)
   Genes: CBFPGKDP_03251 or CBFPGKDP_01681 or CBFPGKDP_02757 or CBFPGKDP_03914 or CBFPGKDP_03256

17. D-serine deaminase, EC 4.3.1.18
   D-serine → ammonium + pyruvate  (cytosol)
   Genes: CBFPGKDP_02350

18. S-2-hydroxyglutarate oxidase
   (S)-2-hydroxyglutarate(2-) + dioxygen → 2-oxoglutarate(2-) + hydrogen peroxide  (cytosol)
   Genes: CBFPGKDP_02619

Subsystem: Glycine and Serine Metabolism